# Cardiolipin Biosynthesis CL(18:1(9Z)/18:0/18:2(9Z,12Z)/20:2(11Z,14Z)) (SMP0652585)

Organism: Rattus norvegicus
Category: Metabolite Pathway / Metabolic
Propagated by homology from SMP0214468

## Description
Cardiolipin (CL) is an important component of the inner mitochondrial membrane where it constitutes about 20% of the total lipid composition. It is essential for the optimal function of numerous enzymes that are involved in mitochondrial energy metabolism (Wikipedia). Cardiolipin biosynthesis occurs mainly in the mitochondria, but there also exists an alternative synthesis route for CDP-diacylglycerol that takes place in the endoplasmic reticulum. This second route may supplement this pathway. All membrane-localized enzymes are coloured dark green in the image. First, dihydroxyacetone phosphate (or glycerone phosphate) from glycolysis is used by the cytosolic enzyme glycerol-3-phosphate dehydrogenase [NAD(+)] to synthesize sn-glycerol 3-phosphate. Second, the mitochondrial outer membrane enzyme glycerol-3-phosphate acyltransferase esterifies an acyl-group to the sn-1 position of sn-glycerol 3-phosphate to form 1-acyl-sn-glycerol 3-phosphate (lysophosphatidic acid or LPA). Third, the enzyme 1-acyl-sn-glycerol-3-phosphate acyltransferase converts LPA into phosphatidic acid (PA or 1,2-diacyl-sn-glycerol 3-phosphate) by esterifying an acyl-group to the sn-2 position of the glycerol backbone. PA is then transferred to the inner mitochondrial membrane to continue cardiolipin synthesis. Fourth, magnesium-dependent phosphatidate cytidylyltransferase catalyzes the conversion of PA into CDP-diacylglycerol. Fifth, CDP-diacylglycerol--glycerol-3-phosphate 3-phosphatidyltransferase synthesizes phosphatidylglycerophosphate (PGP). Sixth, phosphatidylglycerophosphatase and protein-tyrosine phosphatase dephosphorylates PGP to form phosphatidylglycerol (PG). Last, cardiolipin synthase catalyzes the synthesis of cardiolipin by transferring a phosphatidyl group from a second CDP-diacylglycerol to PG. It requires a divalent metal cation cofactor.

## References
PMID 15057822, PMID 22673903, PMID 15489334, PMID 15632090